Cardiolipin Biosynthesis CL(18:3(9Z,12Z,15Z)/20:0/20:1(11Z)/20:1(11Z)) (SMP0099869, PW100892)

Organism: Drosophila melanogaster
Category: Metabolic

Reactions:
1. NADH + Dihydroxyacetone phosphate + Hydrogen Ion => NAD + Glycerol 3-phosphate; enzyme: Glycerol-3-phosphate dehydrogenase [NAD(+)], cytoplasmic (Gpdh)
2. alpha-Linolenoyl-CoA + Glycerol 3-phosphate => Coenzyme A + LPA(18:3(9Z,12Z,15Z)/0:0); enzyme: BcDNA.GH07066 (mino)
3. Eicosanoyl-CoA + LPA(18:3(9Z,12Z,15Z)/0:0) => Coenzyme A + PA(18:3(9Z,12Z,15Z)/20:0); enzyme: 1-acyl-sn-glycerol-3-phosphate acyltransferase (Agpat1)
4. Transport: PA(18:3(9Z,12Z,15Z)/20:0) [Mitochondrial Outer Membrane] => PA(18:3(9Z,12Z,15Z)/20:0) [Mitochondrial Inner Membrane]
5. PA(18:3(9Z,12Z,15Z)/20:0) + Cytidine triphosphate => CDP-DG(18:3(9Z,12Z,15Z)/20:0) + Pyrophosphate; enzyme: Phosphatidate cytidylyltransferase (CdsA-RA); EC 2.7.7.41
6. CDP-DG(18:3(9Z,12Z,15Z)/20:0) + Glycerol 3-phosphate => Cytidine monophosphate + PGP(18:3(9Z,12Z,15Z)/20:0); enzyme: CDP-diacylglycerol--glycerol-3-phosphate 3-phosphatidyltransferase (PL D); EC 2.7.8.5
7. Water + PGP(18:3(9Z,12Z,15Z)/20:0) => PG(18:3(9Z,12Z,15Z)/20:0) + Phosphate; enzyme: Phosphatidylglycerophosphatase and protein-tyrosine phosphatase 1 (PTPMT1)
8. PG(18:3(9Z,12Z,15Z)/20:0) + CDP-DG(20:1(11Z)/20:1(11Z)) => Cytidine monophosphate + CL(18:3(9Z,12Z,15Z)/20:0/20:1(11Z)/20:1(11Z)); enzyme: Probable cardiolipin synthase (CMP-forming) (CLS)

Linked pathways:
Glycolysis via Dihydroxyacetone phosphate

Proteins:
Phosphatidate cytidylyltransferase (CdsA-RA, B6IDT4); BcDNA.GH07066 (mino, Q9Y137); 1-acyl-sn-glycerol-3-phosphate acyltransferase (Agpat1, Q9VYJ4); Glycerol-3-phosphate dehydrogenase [NAD(+)], cytoplasmic (Gpdh, Q9VML0); CDP-diacylglycerol--glycerol-3-phosphate 3-phosphatidyltransferase (PL D, Q9VE36); Phosphatidylglycerophosphatase and protein-tyrosine phosphatase 1 (PTPMT1, Q9VCI6); Probable cardiolipin synthase (CMP-forming) (CLS, Q9VBN4)

Metabolites:
CDP-DG(18:3(9Z,12Z,15Z)/20:0); CDP-DG(20:1(11Z)/20:1(11Z)); CL(18:3(9Z,12Z,15Z)/20:0/20:1(11Z)/20:1(11Z)); Coenzyme A; Cytidine monophosphate; Cytidine triphosphate; Dihydroxyacetone phosphate; Eicosanoyl-CoA; Glycerol 3-phosphate; Hydrogen Ion; LPA(18:3(9Z,12Z,15Z)/0:0); NAD; NADH; PA(18:3(9Z,12Z,15Z)/20:0); PG(18:3(9Z,12Z,15Z)/20:0); PGP(18:3(9Z,12Z,15Z)/20:0); Phosphate; Pyrophosphate; Water; alpha-Linolenoyl-CoA

Summary:
Cardiolipin (CL) is an important component of the inner mitochondrial membrane where it constitutes about 20% of the total lipid composition. It is essential for the optimal function of numerous enzymes that are involved in mitochondrial energy metabolism (Wikipedia). Cardiolipin biosynthesis occurs mainly in the mitochondria, but there also exists an alternative synthesis route for CDP-diacylglycerol that takes place in the endoplasmic reticulum. This second route may supplement this pathway. All membrane-localized enzymes are coloured dark green in the image. First, dihydroxyacetone phosphate (or glycerone phosphate) from glycolysis is used by the cytosolic enzyme glycerol-3-phosphate dehydrogenase [NAD(+)] to synthesize sn-glycerol 3-phosphate. Second, the mitochondrial outer membrane enzyme glycerol-3-phosphate acyltransferase esterifies an acyl-group to the sn-1 position of sn-glycerol 3-phosphate to form 1-acyl-sn-glycerol 3-phosphate (lysophosphatidic acid or LPA). Third, the enzyme 1-acyl-sn-glycerol-3-phosphate acyltransferase converts LPA into phosphatidic acid (PA or 1,2-diacyl-sn-glycerol 3-phosphate) by esterifying an acyl-group to the sn-2 position of the glycerol backbone. PA is then transferred to the inner mitochondrial membrane to continue cardiolipin synthesis. Fourth, magnesium-dependent phosphatidate cytidylyltransferase catalyzes the conversion of PA into CDP-diacylglycerol. Fifth, CDP-diacylglycerol--glycerol-3-phosphate 3-phosphatidyltransferase synthesizes phosphatidylglycerophosphate (PGP). Sixth, phosphatidylglycerophosphatase and protein-tyrosine phosphatase dephosphorylates PGP to form phosphatidylglycerol (PG). Last, cardiolipin synthase catalyzes the synthesis of cardiolipin by transferring a phosphatidyl group from a second CDP-diacylglycerol to PG. It requires a divalent metal cation cofactor.